# Microbial metabolism in diverse environments - Desulfarculus baarsii (part 1 of 2)
KEGG pathway dbr01120
Organism: Desulfarculus baarsii (Prokaryotes > Bacteria > Thermodesulfobacteriota > Desulfarculus)
Projected from a reference pathway through KEGG orthologs, so not all of it need apply to this organism.
Class: Pathway map

Pentose phosphate pathway (Pentose phosphate cycle) (module M00004, complete in this genome):
1. beta-D-Glucose 6-phosphate <=> D-Glucono-1,5-lactone 6-phosphate. beta-D-Glucose 6-phosphate + NADP+ <=> D-Glucono-1,5-lactone 6-phosphate + NADPH + H+ (R02736, EC 1.1.1.363, 1.1.1.49). Catalysed by glucose-6-phosphate 1-dehydrogenase: Deba_0223. Alternatively: beta-D-Glucose 6-phosphate + NAD+ <=> D-Glucono-1,5-lactone 6-phosphate + NADH + H+ (R10907, EC 1.1.1.363). Catalysed by glucose-6-phosphate 1-dehydrogenase: Deba_0223.
2. D-Glucono-1,5-lactone 6-phosphate <=> 6-Phospho-D-gluconate. D-Glucono-1,5-lactone 6-phosphate + H2O <=> 6-Phospho-D-gluconate (R02035, EC 3.1.1.31). Catalysed by 6-phosphogluconolactonase: Deba_0222.
3. 6-Phospho-D-gluconate <=> D-Ribulose 5-phosphate. 6-Phospho-D-gluconate + NADP+ <=> D-Ribulose 5-phosphate + CO2 + NADPH + H+ (R01528, EC 1.1.1.44). Catalysed by 6-phosphogluconate dehydrogenase: Deba_3180. Alternatively: 6-Phospho-D-gluconate + NAD+ <=> D-Ribulose 5-phosphate + CO2 + NADH + H+ (R10221, EC 1.1.1.343). Catalysed by 6-phosphogluconate dehydrogenase: Deba_3180.
4. D-Ribulose 5-phosphate <=> D-Xylulose 5-phosphate (R01529, EC 5.1.3.1). Catalysed by ribulose-phosphate 3-epimerase: Deba_0366.
5. From the product of step 3: D-Ribulose 5-phosphate <=> D-Ribose 5-phosphate. D-Ribose 5-phosphate <=> D-Ribulose 5-phosphate (R01056, EC 5.3.1.6). Catalysed by ribose 5-phosphate isomerase B: Deba_2385.
6. D-Ribose 5-phosphate + D-Xylulose 5-phosphate <=> Sedoheptulose 7-phosphate + D-Glyceraldehyde 3-phosphate. Sedoheptulose 7-phosphate + D-Glyceraldehyde 3-phosphate <=> D-Ribose 5-phosphate + D-Xylulose 5-phosphate (R01641, EC 2.2.1.1). Catalysed by transketolase: Deba_0224, Deba_2159, Deba_2160.
7. Sedoheptulose 7-phosphate + D-Glyceraldehyde 3-phosphate <=> D-Erythrose 4-phosphate + D-Fructose 6-phosphate (R08575, EC 2.2.1.2). Catalysed by transaldolase: Deba_1870.
8. D-Erythrose 4-phosphate + D-Xylulose 5-phosphate <=> D-Fructose 6-phosphate + D-Glyceraldehyde 3-phosphate. D-Fructose 6-phosphate + D-Glyceraldehyde 3-phosphate <=> D-Erythrose 4-phosphate + D-Xylulose 5-phosphate (R01067, EC 2.2.1.1). Catalysed by transketolase: Deba_0224, Deba_2159, Deba_2160.
9. D-Fructose 6-phosphate <=> alpha-D-Glucose 6-phosphate. alpha-D-Glucose 6-phosphate <=> D-Fructose 6-phosphate (R13199, EC 5.3.1.9). Catalysed by glucose-6-phosphate isomerase: Deba_1918.
10. alpha-D-Glucose 6-phosphate <=> beta-D-Glucose 6-phosphate (R02739, EC 5.3.1.9). Catalysed by glucose-6-phosphate isomerase: Deba_1918.

Reductive acetyl-CoA pathway (Wood-Ljungdahl pathway) (module M00377, complete in this genome):
1. CO2 <=> CO. CO + H2O + 2 Oxidized ferredoxin <=> CO2 + 2 Reduced ferredoxin + 2 H+ (R07157, EC 1.2.7.4). Catalysed by anaerobic carbon-monoxide dehydrogenase catalytic subunit: Deba_0241.
2. From the substrate of step 1: CO2 <=> Formate. Formate + NADP+ <=> CO2 + NADPH + H+ (R00134, EC 1.17.1.10). Catalysed by formate dehydrogenase (NADP+) alpha subunit: Deba_0488; formate dehydrogenase (NADP+) beta subunit: Deba_0487, Deba_1743.
3. Formate + Tetrahydrofolate <=> 10-Formyltetrahydrofolate. Tetrahydrofolate + Formate + ATP <=> ADP + Orthophosphate + 10-Formyltetrahydrofolate (R00943, EC 6.3.4.3). Catalysed by methylenetetrahydrofolate dehydrogenase (NADP+) / methenyltetrahydrofolate cyclohydrolase / formyltetrahydrofolate synthetase: Deba_2227.
4. 10-Formyltetrahydrofolate <=> 5,10-Methenyltetrahydrofolate. 5,10-Methenyltetrahydrofolate + H2O <=> 10-Formyltetrahydrofolate + H+ (R01655, EC 3.5.4.9). Catalysed by methylenetetrahydrofolate dehydrogenase (NADP+) / methenyltetrahydrofolate cyclohydrolase / formyltetrahydrofolate synthetase: Deba_2227; methylenetetrahydrofolate dehydrogenase (NADP+) / methenyltetrahydrofolate cyclohydrolase: Deba_1327.
5. 5,10-Methenyltetrahydrofolate <=> 5,10-Methylenetetrahydrofolate. 5,10-Methylenetetrahydrofolate + NADP+ <=> 5,10-Methenyltetrahydrofolate + NADPH (R01220, EC 1.5.1.5). Catalysed by methylenetetrahydrofolate dehydrogenase (NADP+) / methenyltetrahydrofolate cyclohydrolase / formyltetrahydrofolate synthetase: Deba_2227; methylenetetrahydrofolate dehydrogenase (NADP+) / methenyltetrahydrofolate cyclohydrolase: Deba_1327.
6. 5,10-Methylenetetrahydrofolate <=> 5-Methyltetrahydrofolate. 5-Methyltetrahydrofolate + NAD+ <=> 5,10-Methylenetetrahydrofolate + NADH + H+ (R07168, EC 1.5.1.54). Catalysed by methylenetetrahydrofolate reductase (NADH): Deba_2153.
7. CO + 5-Methyltetrahydrofolate <=> Tetrahydrofolate + Acetyl-CoA. 5-Methyltetrahydrofolate + Co(I) corrinoid protein + H+ <=> Methyl-Co(III) corrinoid protein + Tetrahydrofolate (R02289). No gene is listed for this reaction. Then: Acetyl-CoA + Co(I) corrinoid protein + H+ <=> CO + Methyl-Co(III) corrinoid protein + CoA (R08433, EC 2.3.1.169). Catalysed by acetyl-CoA synthase: Deba_0240. Alternatively: Tetrahydrofolate + Acetyl-CoA <=> 5-Methyltetrahydrofolate + CoA + CO (R10243, EC 2.3.1.169). Catalysed by acetyl-CoA decarbonylase/synthase, CODH/ACS complex subunit delta: Deba_0243; acetyl-CoA decarbonylase/synthase, CODH/ACS complex subunit gamma: Deba_0239; acetyl-CoA synthase: Deba_0240.

Ectoine biosynthesis, aspartate => ectoine (module M00033, complete in this genome):
1. L-Aspartate <=> 4-Phospho-L-aspartate. ATP + L-Aspartate <=> ADP + 4-Phospho-L-aspartate (R00480, EC 2.7.2.4). Catalysed by aspartate kinase: Deba_0944.
2. 4-Phospho-L-aspartate <=> L-Aspartate 4-semialdehyde. L-Aspartate 4-semialdehyde + Orthophosphate + NADP+ <=> 4-Phospho-L-aspartate + NADPH + H+ (R02291, EC 1.2.1.11). Catalysed by aspartate-semialdehyde dehydrogenase: Deba_0754.
3. L-Aspartate 4-semialdehyde <=> L-2,4-Diaminobutanoate. L-Glutamate + L-Aspartate 4-semialdehyde <=> 2-Oxoglutarate + L-2,4-Diaminobutanoate (R06977, EC 2.6.1.76). Catalysed by diaminobutyrate-2-oxoglutarate transaminase: Deba_1357.
4. L-2,4-Diaminobutanoate <=> N(gamma)-Acetyldiaminobutyrate. L-2,4-Diaminobutanoate + Acetyl-CoA <=> N(gamma)-Acetyldiaminobutyrate + CoA (R06978, EC 2.3.1.178). Catalysed by L-2,4-diaminobutyric acid acetyltransferase: Deba_1358.
5. N(gamma)-Acetyldiaminobutyrate <=> Ectoine. N(gamma)-Acetyldiaminobutyrate <=> H2O + Ectoine (R06979, EC 4.2.1.108). Catalysed by L-ectoine synthase: Deba_1356.

Dissimilatory sulfate reduction, sulfate => H2S (module M00596, complete in this genome):
1. Sulfate <=> Adenylyl sulfate. ATP + Sulfate <=> Diphosphate + Adenylyl sulfate (R00529, EC 2.7.7.4). Catalysed by sulfate adenylyltransferase: Deba_0424.
2. Adenylyl sulfate <=> Sulfite. AMP + Sulfite + FAD <=> Adenylyl sulfate + FADH2 (R08553, EC 1.8.99.2). Catalysed by adenylylsulfate reductase, subunit A: Deba_0982; adenylylsulfate reductase, subunit B: Deba_0981.
3. Sulfite <=> Protein-trisulfide. Protein-trisulfide + NAD+ + 3 H2O <=> Protein dithiol + Sulfite + NADH + H+ (R00861, EC 1.8.1.22). Catalysed by dissimilatory sulfite reductase alpha subunit: Deba_0960; dissimilatory sulfite reductase beta subunit: Deba_0959.
4. Protein-trisulfide <=> Hydrogen sulfide. Hydrogen sulfide + Protein dithiol + 2 p-Benzoquinone <=> Protein-trisulfide + 2 Hydroquinone (R13227, EC 1.8.5.10). Catalysed by [DsrC]-trisulfide reductase subunit M: Deba_0564; [DsrC]-trisulfide reductase subunit K: Deba_0565; [DsrC]-trisulfide reductase subunit O: Deba_0567; [DsrC]-trisulfide reductase subunit P: Deba_0568.

Phosphate acetyltransferase-acetate kinase pathway, acetyl-CoA => acetate (module M00579, complete in this genome):
1. Acetyl-CoA <=> Acetyl phosphate. Acetyl-CoA + Orthophosphate <=> CoA + Acetyl phosphate (R00230, EC 2.3.1.8). Catalysed by phosphate acetyltransferase: Deba_1380.
2. Acetyl phosphate <=> Acetate. ATP + Acetate <=> ADP + Acetyl phosphate (R00315, EC 2.7.2.1). Catalysed by acetate kinase: Deba_1379.

CAM (Crassulacean acid metabolism), light (module M00169, complete in this genome):
1. (S)-Malate <=> Pyruvate + CO2. (S)-Malate + NADP+ <=> Pyruvate + CO2 + NADPH + H+ (R00216, EC 1.1.1.40). Catalysed by malate dehydrogenase (oxaloacetate-decarboxylating)(NADP+): Deba_2141.
2. Pyruvate <=> Phosphoenolpyruvate. ATP + Pyruvate + Orthophosphate <=> AMP + Phosphoenolpyruvate + Diphosphate (R00206, EC 2.7.9.1). Catalysed by pyruvate, orthophosphate dikinase: Deba_1385.

Reductive citrate cycle (Arnon-Buchanan cycle) (module M00173, partly present):
1. Acetyl-CoA <=> Pyruvate. 2 Reduced ferredoxin + Acetyl-CoA + CO2 + 2 H+ <=> 2 Oxidized ferredoxin + Pyruvate + CoA (R01196, EC 1.2.7.1, 1.2.7.11). Catalysed by pyruvate ferredoxin oxidoreductase alpha subunit: Deba_3202; pyruvate ferredoxin oxidoreductase beta subunit: Deba_3201; pyruvate ferredoxin oxidoreductase delta subunit: Deba_3203; pyruvate ferredoxin oxidoreductase gamma subunit: Deba_3204; 2-oxoglutarate/2-oxoacid ferredoxin oxidoreductase subunit alpha: Deba_1038, Deba_1953, Deba_2361, Deba_2851; 2-oxoglutarate/2-oxoacid ferredoxin oxidoreductase subunit beta: Deba_1037, Deba_1952, Deba_2362, Deba_2850.
2. Pyruvate <=> Phosphoenolpyruvate. ATP + Pyruvate + H2O <=> AMP + Phosphoenolpyruvate + Orthophosphate (R00199, EC 2.7.9.2). Catalysed by pyruvate, water dikinase: Deba_3064. Alternatively: Reaction R00206 (Deba_1385), as in step 2 of module M00169.
3. Phosphoenolpyruvate <=> Oxaloacetate. Reaction R00345. No gene is listed for this step.
  Alternative to steps 2-3: Pyruvate <=> Oxaloacetate. ATP + Pyruvate + HCO3- <=> ADP + Orthophosphate + Oxaloacetate (R00344, EC 6.4.1.1). Catalysed by pyruvate carboxylase subunit B: Deba_1368.
4. Oxaloacetate <=> (S)-Malate. (S)-Malate + NAD+ <=> Oxaloacetate + NADH + H+ (R00342, EC 1.1.1.37). Catalysed by malate dehydrogenase: Deba_1366.
5. (S)-Malate <=> Fumarate. (S)-Malate <=> Fumarate + H2O (R01082, EC 4.2.1.2). Catalysed by fumarate hydratase subunit alpha: Deba_1093; fumarate hydratase subunit beta: Deba_1092.
6. Fumarate <=> Succinate. Quinone + Succinate <=> Hydroquinone + Fumarate (R02164, EC 1.3.5.1). Catalysed by succinate dehydrogenase flavoprotein subunit: Deba_1089; succinate dehydrogenase iron-sulfur subunit: Deba_1088; succinate dehydrogenase cytochrome b subunit: Deba_1091; succinate dehydrogenase membrane anchor subunit: Deba_1090.
7. Succinate <=> Succinyl-CoA. ATP + Succinate + CoA <=> ADP + Orthophosphate + Succinyl-CoA (R00405, EC 6.2.1.5). Catalysed by succinyl-CoA synthetase alpha subunit: Deba_1184; succinyl-CoA synthetase beta subunit: Deba_1185.
8. Succinyl-CoA <=> 2-Oxoglutarate. 2 Reduced ferredoxin + Succinyl-CoA + CO2 + 2 H+ <=> 2 Oxidized ferredoxin + 2-Oxoglutarate + CoA (R01197, EC 1.2.7.11, 1.2.7.3). Catalysed by 2-oxoglutarate/2-oxoacid ferredoxin oxidoreductase subunit alpha: Deba_1038, Deba_1953, Deba_2361, Deba_2851; 2-oxoglutarate/2-oxoacid ferredoxin oxidoreductase subunit beta: Deba_1037, Deba_1952, Deba_2362, Deba_2850; 2-oxoglutarate ferredoxin oxidoreductase subunit delta: Deba_1954, Deba_2360, Deba_2852; 2-oxoglutarate ferredoxin oxidoreductase subunit gamma: Deba_1951, Deba_2363, Deba_2849.
9. 2-Oxoglutarate <=> Isocitrate. Isocitrate + NADP+ <=> 2-Oxoglutarate + CO2 + NADPH + H+ (R00267, EC 1.1.1.42). Catalysed by isocitrate dehydrogenase: Deba_1275.
10. Isocitrate <=> cis-Aconitate. Isocitrate <=> cis-Aconitate + H2O (R01900, EC 4.2.1.3). Catalysed by aconitate hydratase: Deba_2192.
11. cis-Aconitate <=> Citrate. Citrate <=> cis-Aconitate + H2O (R01325, EC 4.2.1.3). Catalysed by aconitate hydratase: Deba_2192.
12. Citrate <=> (3S)-Citryl-CoA. Reaction R01322. No gene is listed for this step.
13. (3S)-Citryl-CoA <=> Oxaloacetate + Acetyl-CoA. Reaction R00354. No gene is listed for this step.

Reductive pentose phosphate cycle (Calvin cycle) (module M00165, partly present):
1. CO2 + D-Ribulose 1,5-bisphosphate <=> 3-Phospho-D-glycerate. Reaction R00024. No gene is listed for this step.
2. 3-Phospho-D-glycerate <=> 3-Phospho-D-glyceroyl phosphate. ATP + 3-Phospho-D-glycerate <=> ADP + 3-Phospho-D-glyceroyl phosphate (R01512, EC 2.7.2.3). Catalysed by phosphoglycerate kinase: Deba_0117, Deba_1967.
3. 3-Phospho-D-glyceroyl phosphate <=> D-Glyceraldehyde 3-phosphate. D-Glyceraldehyde 3-phosphate + Orthophosphate + NAD+ <=> 3-Phospho-D-glyceroyl phosphate + NADH + H+ (R01061, EC 1.2.1.12). Catalysed by glyceraldehyde 3-phosphate dehydrogenase (phosphorylating): Deba_0537.
4. D-Glyceraldehyde 3-phosphate <=> Glycerone phosphate (R01015, EC 5.3.1.1). Catalysed by triosephosphate isomerase (TIM): Deba_1968.
5. D-Glyceraldehyde 3-phosphate + Glycerone phosphate <=> D-Fructose 1,6-bisphosphate. D-Fructose 1,6-bisphosphate <=> Glycerone phosphate + D-Glyceraldehyde 3-phosphate (R01068, EC 4.1.2.13). Catalysed by fructose-bisphosphate aldolase, class II: Deba_2234.
6. D-Fructose 1,6-bisphosphate <=> D-Fructose 6-phosphate. D-Fructose 1,6-bisphosphate + H2O <=> D-Fructose 6-phosphate + Orthophosphate (R00762, EC 3.1.3.11). Catalysed by fructose-1,6-bisphosphatase I: Deba_0942.
7. D-Fructose 6-phosphate + D-Glyceraldehyde 3-phosphate <=> D-Erythrose 4-phosphate + D-Xylulose 5-phosphate. Reaction R01067 (Deba_0224, Deba_2159, Deba_2160), as in step 8 of module M00004.
8. D-Erythrose 4-phosphate + Glycerone phosphate <=> Sedoheptulose 1,7-bisphosphate. Sedoheptulose 1,7-bisphosphate <=> Glycerone phosphate + D-Erythrose 4-phosphate (R01829, EC 4.1.2.13). Catalysed by fructose-bisphosphate aldolase, class II: Deba_2234.
9. From the product of step 7: D-Erythrose 4-phosphate + D-Fructose 6-phosphate <=> Sedoheptulose 7-phosphate + D-Glyceraldehyde 3-phosphate. Reaction R08575 (Deba_1870), as in step 7 of module M00004.
10. From the product of step 8: Sedoheptulose 1,7-bisphosphate <=> Sedoheptulose 7-phosphate. Reaction R01845. No gene is listed for this step.
11. Sedoheptulose 7-phosphate + D-Glyceraldehyde 3-phosphate <=> D-Ribose 5-phosphate + D-Xylulose 5-phosphate. Reaction R01641 (Deba_0224, Deba_2159, Deba_2160), as in step 6 of module M00004.
12. D-Ribose 5-phosphate <=> D-Ribulose 5-phosphate. Reaction R01056 (Deba_2385), as in step 5 of module M00004.
13. From the product of step 11: D-Xylulose 5-phosphate <=> D-Ribulose 5-phosphate. Reaction R01529 (Deba_0366), as in step 4 of module M00004.
14. D-Ribulose 5-phosphate <=> D-Ribulose 1,5-bisphosphate. Reaction R01523. No gene is listed for this step.

Dicarboxylate-hydroxybutyrate cycle (module M00374, partly present):
1. Acetyl-CoA <=> Pyruvate. Reaction R01196 (Deba_3202, Deba_3201, Deba_3203, Deba_3204, Deba_1038, Deba_1953, Deba_2361, Deba_2851, Deba_1037, Deba_1952, Deba_2362, Deba_2850), as in step 1 of module M00173.
2. Pyruvate <=> Phosphoenolpyruvate. Reaction R00199 (Deba_3064), as in step 2 of module M00173.
3. Phosphoenolpyruvate <=> Oxaloacetate. Reaction R00345. No gene is listed for this step.
4. Oxaloacetate <=> (S)-Malate. Reaction R00342 (Deba_1366), as in step 4 of module M00173.
5. (S)-Malate <=> Fumarate. Reaction R01082 (Deba_1093, Deba_1092), as in step 5 of module M00173.
6. Fumarate <=> Succinate. Reaction R02164 (Deba_1089, Deba_1088, Deba_1091, Deba_1090), as in step 6 of module M00173.
7. Succinate <=> Succinyl-CoA. Reaction R00405 (Deba_1184, Deba_1185), as in step 7 of module M00173.
8. Succinyl-CoA <=> Succinate semialdehyde. Reaction R09280. No gene is listed for this step.
9. Succinate semialdehyde <=> 4-Hydroxybutanoic acid. Reaction R09281. No gene is listed for this step.
10. 4-Hydroxybutanoic acid <=> 4-Hydroxybutyryl-CoA. Reaction R09279. No gene is listed for this step.
11. 4-Hydroxybutyryl-CoA <=> Crotonoyl-CoA. 4-Hydroxybutyryl-CoA <=> Crotonoyl-CoA + H2O (R10782, EC 4.2.1.120). Catalysed by 4-hydroxybutyryl-CoA dehydratase / vinylacetyl-CoA-Delta-isomerase: Deba_0626, Deba_1051.
12. Crotonoyl-CoA <=> (S)-3-Hydroxybutanoyl-CoA. (S)-3-Hydroxybutanoyl-CoA <=> Crotonoyl-CoA + H2O (R03026, EC 4.2.1.17). Catalysed by 3-hydroxyacyl-CoA dehydrogenase / enoyl-CoA hydratase / 3-hydroxybutyryl-CoA epimerase: Deba_0032, Deba_0086; enoyl-CoA hydratase: Deba_1114.
13. (S)-3-Hydroxybutanoyl-CoA <=> Acetoacetyl-CoA. (S)-3-Hydroxybutanoyl-CoA + NAD+ <=> Acetoacetyl-CoA + NADH + H+ (R01975, EC 1.1.1.35). Catalysed by 3-hydroxyacyl-CoA dehydrogenase / enoyl-CoA hydratase / 3-hydroxybutyryl-CoA epimerase: Deba_0032, Deba_0086; 3-hydroxyacyl-CoA dehydrogenase: Deba_1863.
14. Acetoacetyl-CoA <=> Acetyl-CoA. 2 Acetyl-CoA <=> CoA + Acetoacetyl-CoA (R00238, EC 2.3.1.16, 2.3.1.9). Catalysed by acetyl-CoA C-acetyltransferase: Deba_0258, Deba_0969, Deba_1293, Deba_1294, Deba_1534, Deba_2449, Deba_3132; acetyl-CoA acyltransferase: Deba_0088, Deba_1864.

Further reactions:
  Acetyl-CoA <=> Malonyl-CoA. ATP + Acetyl-CoA + HCO3- <=> ADP + Orthophosphate + Malonyl-CoA (R00742, EC 6.4.1.2). Catalysed by acetyl-CoA carboxylase, biotin carboxylase subunit: Deba_3254.
  3-Hydroxypropionyl-CoA <=> Propenoyl-CoA. 3-Hydroxypropionyl-CoA <=> Propenoyl-CoA + H2O (R03045, EC 4.2.1.17). Catalysed by 3-hydroxyacyl-CoA dehydrogenase / enoyl-CoA hydratase / 3-hydroxybutyryl-CoA epimerase: Deba_0032, Deba_0086.
  Propanoyl-CoA <=> (S)-Methylmalonyl-CoA. ATP + Propanoyl-CoA + HCO3- <=> ADP + Orthophosphate + (S)-Methylmalonyl-CoA (R01859, EC 6.4.1.3). Catalysed by propionyl-CoA carboxylase beta subunit: Deba_0881.
  (S)-Methylmalonyl-CoA <=> (R)-Methylmalonyl-CoA. (R)-Methylmalonyl-CoA <=> (S)-Methylmalonyl-CoA (R02765, EC 5.1.99.1). Catalysed by methylmalonyl-CoA/ethylmalonyl-CoA epimerase: Deba_0690.
  (R)-Methylmalonyl-CoA <=> Succinyl-CoA (R00833, EC 5.4.99.2). Catalysed by methylmalonyl-CoA mutase, N-terminal domain: Deba_0882; methylmalonyl-CoA mutase, C-terminal domain: Deba_0883.
  (2S)-Ethylmalonyl-CoA <=> (2R)-Ethylmalonyl-CoA (R09979, EC 5.1.99.1). Catalysed by methylmalonyl-CoA/ethylmalonyl-CoA epimerase: Deba_0690.
  Oxaloacetate + Acetyl-CoA <=> Citrate. Citrate + CoA <=> Acetyl-CoA + H2O + Oxaloacetate (R00351, EC 2.3.3.1). Catalysed by citrate synthase: Deba_1491.
  Isocitrate <=> Oxalosuccinate. Isocitrate + NADP+ <=> Oxalosuccinate + NADPH + H+ (R01899, EC 1.1.1.42). Catalysed by isocitrate dehydrogenase: Deba_1275.
  Oxalosuccinate <=> 2-Oxoglutarate. Oxalosuccinate <=> 2-Oxoglutarate + CO2 (R00268, EC 1.1.1.42). Catalysed by isocitrate dehydrogenase: Deba_1275.
  2-Oxoglutarate <=> L-Glutamate. L-Glutamate + NADP+ + H2O <=> 2-Oxoglutarate + Ammonia + NADPH + H+ (R00248, EC 1.4.1.13). Catalysed by glutamate synthase (NADPH) large chain: Deba_1152; glutamate synthase (NADPH) small chain: Deba_1151.
  Glycine <=> L-Serine. 5,10-Methylenetetrahydrofolate + Glycine + H2O <=> Tetrahydrofolate + L-Serine (R00945, EC 2.1.2.1). Catalysed by glycine hydroxymethyltransferase: Deba_3071.
  D-Glycerate <=> 2-Phospho-D-glycerate. D-Glycerate + ATP <=> 2-Phospho-D-glycerate + ADP (R08572, EC 2.7.1.165). Catalysed by glycerate 2-kinase: Deba_0515.
  2-Phospho-D-glycerate <=> Phosphoenolpyruvate. 2-Phospho-D-glycerate <=> Phosphoenolpyruvate + H2O (R00658, EC 4.2.1.11). Catalysed by enolase 1/2/3: Deba_1998.
  Phenylacetic acid <=> Phenylacetyl-CoA. ATP + Phenylacetic acid + CoA <=> AMP + Diphosphate + Phenylacetyl-CoA (R02539, EC 6.2.1.30). Catalysed by phenylacetate-CoA ligase: Deba_0853.
  2-(1,2-Epoxy-1,2-dihydrophenyl)acetyl-CoA <=> 2-Oxepin-2(3H)-ylideneacetyl-CoA (R09837, EC 5.3.3.18). Catalysed by 2-(1,2-epoxy-1,2-dihydrophenyl)acetyl-CoA isomerase: Deba_0670.
  3-Oxo-5,6-dehydrosuberyl-CoA <=> 5-Carboxy-2-pentenoyl-CoA. 3-Oxo-5,6-dehydrosuberyl-CoA + CoA <=> 5-Carboxy-2-pentenoyl-CoA + Acetyl-CoA (R09839, EC 2.3.1.223). Catalysed by 2-(1,2-epoxy-1,2-dihydrophenyl)acetyl-CoA isomerase: Deba_0670.
  5-Carboxy-2-pentenoyl-CoA <=> (3S)-3-Hydroxyadipyl-CoA. 5-Carboxy-2-pentenoyl-CoA + H2O <=> (3S)-3-Hydroxyadipyl-CoA (R06942, EC 4.2.1.17). Catalysed by 3-hydroxyacyl-CoA dehydrogenase / enoyl-CoA hydratase / 3-hydroxybutyryl-CoA epimerase: Deba_0032, Deba_0086.
  (3S)-3-Hydroxyadipyl-CoA <=> 3-Oxoadipyl-CoA. (3S)-3-Hydroxyadipyl-CoA + NAD+ <=> 3-Oxoadipyl-CoA + NADH + H+ (R06941, EC 1.1.1.157, 1.1.1.35). Catalysed by 3-hydroxybutyryl-CoA dehydrogenase: Deba_1110, Deba_1707, Deba_2450; 3-hydroxyacyl-CoA dehydrogenase / enoyl-CoA hydratase / 3-hydroxybutyryl-CoA epimerase: Deba_0032, Deba_0086.
  3-Oxoadipyl-CoA <=> Succinyl-CoA. Succinyl-CoA + Acetyl-CoA <=> CoA + 3-Oxoadipyl-CoA (R00829, EC 2.3.1.16). Catalysed by acetyl-CoA acyltransferase: Deba_0088, Deba_1864.
  CO2 <=> Formylmethanofuran. Formylmethanofuran + 2 Oxidized ferredoxin + H2O <=> Methanofuran + 2 Reduced ferredoxin + CO2 + 2 H+ (R03015, EC 1.2.7.12). Catalysed by formylmethanofuran dehydrogenase subunit E: Deba_3073.
  Coenzyme M 7-mercaptoheptanoylthreonine-phosphate heterodisulfide <=> Coenzyme B + Coenzyme M. Coenzyme B + Coenzyme M + 2 Oxidized ferredoxin <=> Coenzyme M 7-mercaptoheptanoylthreonine-phosphate heterodisulfide + 2 Reduced ferredoxin + 2 H+ (R11931, EC 1.8.7.3). Catalysed by heterodisulfide reductase subunit A2: Deba_0787, Deba_2132, Deba_2150, Deba_2226; heterodisulfide reductase subunit B2: Deba_0986; heterodisulfide reductase subunit C2: Deba_0985.
  Coenzyme M 7-mercaptoheptanoylthreonine-phosphate heterodisulfide <=> Coenzyme B + Coenzyme M. Coenzyme M 7-mercaptoheptanoylthreonine-phosphate heterodisulfide + Dihydromethanophenazine <=> Coenzyme B + Coenzyme M + Methanophenazine (R04540, EC 1.8.98.1). Catalysed by heterodisulfide reductase subunit D: Deba_2985.
